# De Novo Triacylglycerol Biosynthesis TG(22:0/12:0/a-21:0) (SMP0036031, PW036933)

Organism: Homo sapiens
Category: Metabolite Pathway / Metabolic

## Summary
A triglyceride (TG, triacylglycerol, TAG, or triacylglyceride) is an ester derived from glycerol and three fatty acids. Triglycerides are the main constituents of body fat in humans and other animals, as well as vegetable fat. They are also present in the blood to enable the bidirectional transference of adipose fat and blood glucose from the liver, and are a major component of human skin oils. (Wikipedia) De novo biosynthesis of triglycerides is also known as the phosphatidic acid pathway, and it is mainly associated with the liver and adipose tissue. All membrane-localized enzymes are coloured dark green in the image. First, dihydroxyacetone phosphate (or glycerone phosphate) from glycolysis is used by the cytosolic enzyme glycerol-3-phosphate dehydrogenase [NAD(+)] to synthesize sn-glycerol 3-phosphate. Second, the mitochondrial outer membrane enzyme glycerol-3-phosphate acyltransferase esterifies an acyl-group to the sn-1 position of sn-glycerol 3-phosphate to form 1-acyl-sn-glycerol 3-phosphate (lysophosphatidic acid or LPA). The next three steps are localized to the endoplasmic reticulum membrane. The enzyme 1-acyl-sn-glycerol-3-phosphate acyltransferase converts LPA into phosphatidic acid (1,2-diacyl-sn-glycerol 3-phosphate) by esterifying an acyl-group to the sn-2 position of the glycerol backbone. Next, magnesium-dependent phosphatidate phosphatase catalyzes the conversion of phosphatidic acid into diacylglycerol. Last, the enzyme diacylglycerol O-acyltransferase synthesizes triacylglycerol from diacylglycerol and a fatty acyl-CoA.

## Proteins
Glycerol-3-phosphate acyltransferase 1, mitochondrial (GPAM, Q9HCL2); Glycerol-3-phosphate dehydrogenase [NAD(+)], cytoplasmic (GPD1, P21695); 1-acyl-sn-glycerol-3-phosphate acyltransferase alpha (AGPAT1, Q99943); Diacylglycerol O-acyltransferase 1 (DGAT1, O75907); Phosphatidate phosphatase LPIN1 (LPIN1, Q14693)

## Metabolites
Anteisoheneicosanoyl-CoA; Coenzyme A; DG(22:0/12:0/0:0); Dihydroxyacetone phosphate; Docosanoyl-CoA; Glycerol 3-phosphate; Hydrogen Ion; LPA(22:0/0:0); Lauroyl-CoA; NAD; NADH; PA(22:0/12:0); Phosphate; TG(22:0/12:0/a-21:0); Water

## Reactions
1. NADH + Dihydroxyacetone phosphate + Hydrogen Ion => NAD + Glycerol 3-phosphate; enzyme: Glycerol-3-phosphate dehydrogenase [NAD(+)], cytoplasmic (GPD1)
2. Docosanoyl-CoA + Glycerol 3-phosphate => Coenzyme A + LPA(22:0/0:0); enzyme: Glycerol-3-phosphate acyltransferase 1, mitochondrial (GPAM)
3. Lauroyl-CoA + LPA(22:0/0:0) => Coenzyme A + PA(22:0/12:0); enzyme: 1-acyl-sn-glycerol-3-phosphate acyltransferase alpha (AGPAT1)
4. Water + PA(22:0/12:0) => DG(22:0/12:0/0:0) + Phosphate; enzyme: Phosphatidate phosphatase LPIN1 (LPIN1)
5. DG(22:0/12:0/0:0) + Anteisoheneicosanoyl-CoA => Coenzyme A + TG(22:0/12:0/a-21:0); enzyme: Diacylglycerol O-acyltransferase 1 (DGAT1)

## Linked pathways
Glycolysis via Dihydroxyacetone phosphate

## References
PMID 18238778, PMID 21873652, PMID 16214399, PMID 8944226, PMID 24549054, PMID 7772607, PMID 14702039, PMID 17974005